Reactions with no subsystem in an organism or community that the file does not name (part 2 of 2)
Subsystem of Corynebacterium_SEED_model (zhangxinyuya/iCZ870), a genome-scale metabolic model of an organism or community that the file does not name. It holds 297 reactions and 225 genes.

reaction | equation | compartment | EC | gene rule | PMID
rxn08805_c0: Lysophospholipase L1 (2-acylglycerophosphoethanolamine, n-C14:1) (periplasm) | H2O + 1-Acyl-sn-glycero-3-phosphoethanolamine tetradec-7-enoyl <-> H+ + Glycerophosphoethanolamine + tetradecenoate | cytosol_0 | 3.1.1.5 | fig|6666666.1394842.peg.2703 or fig|6666666.1394842.peg.1948 | -
rxn09448_c0: fatty-acid--CoA ligase (octadecenoate) | ATP + CoA + octadecenoate -> PPi + AMP + Octadecenoyl-CoA | cytosol_0 | - | fig|6666666.1394842.peg.467 or fig|6666666.1394842.peg.339 or fig|6666666.1394842.peg.2323 | -
rxn06488_c0: Deoxylimonate A-ring-lactonohydrolase | H2O + Deoxylimonate <-> H+ + Deoxylimononic acid D-ring-lactone | cytosol_0 | 3.1.1.46 | fig|6666666.1394842.peg.1948 or fig|6666666.1394842.peg.2703 | -
rxn10126_c0: succinate dehyrdogenase | FADH2 + Ubiquinone-8 -> FAD + H+ + Ubiquinol-8 | cytosol_0 | - | fig|6666666.1394842.peg.437 and fig|6666666.1394842.peg.436 | -
rxn10225_c0: isohexadecanoyl-phosphatidate cytidylyltransferase | CTP + 1,2-diisohexadecanoyl-sn-glycerol 3-phosphate <-> PPi + H+ + CDP-1,2-diisohexadecanoylglycerol | cytosol_0 | 2.7.7.41 | fig|6666666.1394842.peg.1966 | -
rxn05814_c0: ATP:nucleoside-phosphate phosphotransferase | ATP + Nucleoside phosphate <-> ADP + NDP | cytosol_0 | 2.7.4.4 | fig|6666666.1394842.peg.1758 | -
rxn02479_c0: 2,6-dioxo-6-phenylhexanoate:NADP+ delta2-oxidoreductase | NADP + 2,6-Dioxo-6-phenylhexanoate <-> NADPH + H+ + 2,6-Dioxo-6-phenylhexa-3-enoate | cytosol_0 | 1.3.1.40 | fig|6666666.1394842.peg.271 | -
rxn08308_c0: CDP-diacylglycerol synthetase (n-C14:1) | CTP + 1,2-ditetradec-7-enoyl-sn-glycerol 3-phosphate <-> PPi + H+ + CDP-1,2-ditetradec-7-enoylglycerol | cytosol_0 | 2.7.7.41 | fig|6666666.1394842.peg.1966 | -
rxn05733_c0: O3 acetyl L serine thiosulfate 2 amino 2 carboxyethyltransferase reducing L cysteine forming | H2S2O3 + O-Acetyl-L-serine + trdrd -> Acetate + H+ + Sulfite + L-Cysteine + trdox | cytosol_0 | 2.5.1.47, 2.5.1.49 | fig|6666666.1394842.peg.2697 | -
rxn02687_c0: rxn02687 | NAD + (R)-Mandelate <-> NADH + H+ + Benzoylformate | cytosol_0 | 1.1.1.379, 1.2.1.- | fig|6666666.1394842.peg.305 | -
rxn02703_c0: ATP sedoheptulose 1 phosphotransferase | ATP + Volemulose <-> ADP + Sedoheptulose 1-phosphate | cytosol_0 | 2.7.1.3 | fig|6666666.1394842.peg.1135 | -
rxn08521_c0: reduced riboflavin NAD plus oxidoreductase | NADH + 2 H+ + Riboflavin <-> NAD + Reduced riboflavin | cytosol_0 | 1.5.1.30, 1.5.1.41 | fig|6666666.1394842.peg.723 | -
rxn10060_c0: NAD kinase (dTTP) | NAD + TTP <-> NADP + H+ + dTDP | cytosol_0 | 2.7.1.23 | fig|6666666.1394842.peg.1549 | -
rxn12638_c0: methionyl aminopeptidase | H2O + gly-pro-L -> Glycine + L-Proline | cytosol_0 | - | (fig|6666666.1394842.peg.1951 or fig|6666666.1394842.peg.630) or fig|6666666.1394842.peg.2236 or fig|6666666.1394842.peg.1772 or (fig|6666666.1394842.peg.2534 or fig|6666666.1394842.peg.400) | -
rxn14379_c0: 11beta,21-dihydroxy-5beta-pregnane-3,20-dione:NADP+4,5-oxidoreductase | NADP + 5beta-Pregnane-11beta,21-diol-3,20-dione <-> NADPH + H+ + Corticosterone | cytosol_0 | 1.3.1.3 | fig|6666666.1394842.peg.3289 | -
rxn02268_c0: (S)-2-methylbutanoyl-CoA:oxygen 2,3-oxidoreductase | O2 + 2 2-Methylbutyryl-CoA <-> 2 H2O + 2 Tiglyl-CoA | cytosol_0 | 1.3.99.2 | fig|6666666.1394842.peg.1409 | -
rxn05248_c0: FACOAL150(anteiso) | ATP + CoA + fa4 -> PPi + AMP + fa4coa | cytosol_0 | 6.2.1.3 | fig|6666666.1394842.peg.2323 or fig|6666666.1394842.peg.339 or fig|6666666.1394842.peg.467 | -
rxn10222_c0: isotetradecanoyl-phosphatidate cytidylyltransferase | CTP + 1,2-diisotetradecanoyl-sn-glycerol 3-phosphate <-> PPi + H+ + CDP-1,2-diisotetradecanoylglycerol | cytosol_0 | 2.7.7.41 | fig|6666666.1394842.peg.1966 | -
rxn08792_c0: lactate oxidation | L-Lactate + Ubiquinone-8 -> Pyruvate + Ubiquinol-8 | cytosol_0 | 1.1.2.3 | fig|6666666.1394842.peg.3064 or fig|6666666.1394842.peg.3072 | -
rxn03848_c0: Biuret amidohydrolase | H2O + H+ + Biuret <-> CO2 + NH3 + Urea | cytosol_0 | 3.5.1.84 | fig|6666666.1394842.peg.1753 or fig|6666666.1394842.peg.2886 | -
rxn00798_c0: D ribose aldose ketose isomerase | D-Ribose <-> D-Ribulose | cytosol_0 | 5.3.1.20 | fig|6666666.1394842.peg.3265 | -
rxn03406_c0: Undecaprenyl-diphospho-N-acetylmuramoyl-(N-acetylglucosamine)- | ATP + NH3 + Undecaprenyl-diphospho-N-acetylmuramoyl-(N-acetylglucosamine)-L-alanyl-D-glutamyl-L-lysyl-D-alanyl-D-alanine -> ADP + Phosphate + H+ + Undecaprenyl-diphospho-N-acetylmuramoyl-(N-acetylglucosamine)-L-alanyl-D-glutaminyl-L-lysyl-D-alanyl-D-alanine | cytosol_0 | 6.3.1.2 | fig|6666666.1394842.peg.2259 or fig|6666666.1394842.peg.2244 | -
rxn00609_c0: myo Inositol 1 phosphate synthase | Inositol 1-phosphate <-> D-glucose-6-phosphate | cytosol_0 | - | fig|6666666.1394842.peg.3231 | -
rxn00558_c0: D glucose 6 phosphate aldose ketose isomerase | D-glucose-6-phosphate <-> D-fructose-6-phosphate | cytosol_0 | 5.3.1.9 | fig|6666666.1394842.peg.937 | -
rxn04043_c0: ADP:D-fructose-6-phosphate 1-phosphotransferase | ADP + D-fructose-6-phosphate <-> AMP + 2 H+ + D-fructose-1,6-bisphosphate | cytosol_0 | 2.7.1.146 | fig|6666666.1394842.peg.103 or fig|6666666.1394842.peg.1543 or fig|6666666.1394842.peg.2352 or fig|6666666.1394842.peg.1498 | -
rxn00559_c0: D mannose 6 phosphate aldose ketose isomerase | D-mannose-6-phosphate <-> D-fructose-6-phosphate | cytosol_0 | 5.3.1.8 | fig|6666666.1394842.peg.820 or fig|6666666.1394842.peg.3111 | -
rxn00550_c0: beta D fructose 2 6 bisphosphate 2 phosphohydrolase | H2O + D-Fructose 2,6-bisphosphate <-> Phosphate + 2 H+ + D-fructose-6-phosphate | cytosol_0 | 3.1.3.46 | fig|6666666.1394842.peg.384 | -
rxn09562_c0: guanylate kinase (GMP:dATP) | H+ + dATP + GMP <-> GDP + dADP | cytosol_0 | - | fig|6666666.1394842.peg.1758 | -
rxn03282_c0: rxn03282 | NAD + 5beta-Cholestane-3alpha,7alpha,26-triol <-> NADH + H+ + 3alpha,7alpha-Dihydroxy-5beta-cholestan-26-al | cytosol_0 | 1.1.1.1 | fig|6666666.1394842.peg.2949 or fig|6666666.1394842.peg.387 | -
rxn13784_c0: RNA transcription | -> RNA transcription | cytosol_0 | - | unknown gene and fig|6666666.1394842.peg.567 and unknown gene and fig|6666666.1394842.peg.1929 and fig|6666666.1394842.peg.568 and fig|6666666.1394842.peg.1848 and unknown gene and fig|6666666.1394842.peg.3331 and fig|6666666.1394842.peg.2101 and fig|6666666.1394842.peg.641 and unknown genes | -
rxn02936_c0: 3-Phospho-D-erythronate hydro-lyase | 3-Phospho-D-erythronate <-> H2O + Phosphoenol-4-deoxy-3-tetrulosonate | cytosol_0 | 4.2.1.11 | fig|6666666.1394842.peg.542 | -
rxn08798_c0: Lysophospholipase L1 (2-acylglycerophosphotidate, n-C14:1) (periplasm) | H2O + 1-tetradec-7-enoyl-sn-glycerol 3-phosphate -> 2 H+ + Glycerol-3-phosphate + tetradecenoate | cytosol_0 | 3.1.1.5 | fig|6666666.1394842.peg.2703 or fig|6666666.1394842.peg.1948 | -
rxn00058_c0: Ferrocytochrome-c:oxygen oxidoreductase | O2 + 4 H+ + 4 Cytochrome c2+ <-> 2 H2O + 4 Cytochrome c3+ | cytosol_0 | 1.7.2.1, 1.9.3.1 | fig|6666666.1394842.peg.2227 or fig|6666666.1394842.peg.2652 or fig|6666666.1394842.peg.2226 or fig|6666666.1394842.peg.2224 | -
rxn02584_c0: N-Methylhexanamide amidohydrolase | H2O + N-Methylhexanamide <-> Methanamine + Hexanoate | cytosol_0 | 3.5.1.39 | fig|6666666.1394842.peg.1905 | -
rxn08306_c0: CDP-diacylglycerol synthetase (n-C12:0) | CTP + 1,2-didodecanoyl-sn-glycerol 3-phosphate <-> PPi + H+ + CDP-1,2-didodecanoylglycerol | cytosol_0 | 2.7.7.41 | fig|6666666.1394842.peg.1966 | -
rxn05735_c0: aldehyde dehydrogenase (aminoacetaldehyde, NAD) | H2O + NAD + Aminoacetaldehyde -> NADH + Glycine + 2 H+ | cytosol_0 | - | fig|6666666.1394842.peg.2938 | -
rxn12643_c0: aminopeptidase | H2O + Ala-Leu -> L-Alanine + L-Leucine | cytosol_0 | 3.4.13.18 | (fig|6666666.1394842.peg.1951 or fig|6666666.1394842.peg.630) or fig|6666666.1394842.peg.2236 or fig|6666666.1394842.peg.1772 or (fig|6666666.1394842.peg.400 or fig|6666666.1394842.peg.2534) | -
rxn05872_c0: Secondary_alcohol:NAD+ oxidoreductase | NAD + Secondary alcohol <-> NADH + H+ + Ketone | cytosol_0 | 1.1.1.1 | fig|6666666.1394842.peg.2949 or fig|6666666.1394842.peg.387 | -
rxn05251_c0: FACOAL170(anteiso) | ATP + CoA + fa12 -> PPi + AMP + fa12coa | cytosol_0 | 6.2.1.3 | fig|6666666.1394842.peg.467 or fig|6666666.1394842.peg.2323 or fig|6666666.1394842.peg.339 | -
rxn13782_c0: Protein biosynthesis | -> Protein biosynthesis | cytosol_0 | - | fig|6666666.1394842.peg.2058 and fig|6666666.1394842.peg.589 and fig|6666666.1394842.peg.615 and unknown gene and fig|6666666.1394842.peg.977 and fig|6666666.1394842.peg.1513 and fig|6666666.1394842.peg.952 and fig|6666666.1394842.peg.954 and fig|6666666.1394842.peg.1539 and fig|6666666.1394842.peg.2781 and fig|6666666.1394842.peg.590 and unknown gene and fig|6666666.1394842.peg.2177 and fig|6666666.1394842.peg.584 and fig|6666666.1394842.peg.638 and fig|6666666.1394842.peg.1521 and fig|6666666.1394842.peg.616 and fig|6666666.1394842.peg.3216 and fig|6666666.1394842.peg.597 and fig|6666666.1394842.peg.3214 and fig|6666666.1394842.peg.614 and fig|6666666.1394842.peg.639 and fig|6666666.1394842.peg.1787 and fig|6666666.1394842.peg.3252 and fig|6666666.1394842.peg.640 and unknown gene and fig|6666666.1394842.peg.1970 and fig|6666666.1394842.peg.587 and fig|6666666.1394842.peg.2663 and fig|6666666.1394842.peg.611 and fig|6666666.1394842.peg.953 and fig|6666666.1394842.peg.958 and fig|6666666.1394842.peg.1918 and fig|6666666.1394842.peg.1389 and fig|6666666.1394842.peg.554 and fig|6666666.1394842.peg.583 and fig|6666666.1394842.peg.586 and fig|6666666.1394842.peg.2393 and fig|6666666.1394842.peg.1312 and fig|6666666.1394842.peg.1823 and fig|6666666.1394842.peg.642 and fig|6666666.1394842.peg.1522 and fig|6666666.1394842.peg.2392 and fig|6666666.1394842.peg.756 and fig|6666666.1394842.peg.2077 and fig|6666666.1394842.peg.582 and unknown gene and fig|6666666.1394842.peg.573 and fig|6666666.1394842.peg.658 and fig|6666666.1394842.peg.1784 and fig|6666666.1394842.peg.572 and fig|6666666.1394842.peg.1378 and fig|6666666.1394842.peg.2404 and fig|6666666.1394842.peg.2843 and fig|6666666.1394842.peg.595 and fig|6666666.1394842.peg.1752 and unknown gene and fig|6666666.1394842.peg.951 and fig|6666666.1394842.peg.613 and fig|6666666.1394842.peg.592 and fig|6666666.1394842.peg.588 and fig|6666666.1394842.peg.3332 and fig|6666666.1394842.peg.562 and unknown gene and fig|6666666.1394842.peg.2832 and fig|6666666.1394842.peg.1512 and fig|6666666.1394842.peg.612 and fig|6666666.1394842.peg.1425 and fig|6666666.1394842.peg.1379 and fig|6666666.1394842.peg.3046 and fig|6666666.1394842.peg.2373 and fig|6666666.1394842.peg.585 and fig|6666666.1394842.peg.596 and fig|6666666.1394842.peg.591 and fig|6666666.1394842.peg.657 and fig|6666666.1394842.peg.957 and fig|6666666.1394842.peg.1798 | -
rxn05734_c0: aldehyde dehydrogenase (glyoxylate, NAD) | H2O + NAD + Glyoxalate <-> NADH + 2 H+ + Oxalate | cytosol_0 | - | fig|6666666.1394842.peg.2938 | -
rxn00721_c0: ATP:anthranilate N-adenylyltransferase | ATP + Anthranilate <-> PPi + H+ + N-Adenylylanthranilate | cytosol_0 | 2.7.7.55 | fig|6666666.1394842.peg.2082 | -
rxn08310_c0: CDP-diacylglycerol synthetase (n-C16:1) | CTP + 1,2-dihexadec-9-enoyl-sn-glycerol 3-phosphate <-> PPi + H+ + CDP-1,2-dihexadec-9-enoylglycerol | cytosol_0 | 2.7.7.41 | fig|6666666.1394842.peg.1966 | -
rxn10224_c0: anteisopentadecanoyl-phosphatidate cytidylyltransferase | CTP + 1,2-dianteisopentadecanoyl-sn-glycerol 3-phosphate <-> PPi + H+ + CDP-1,2-dianteisopentadecanoylglycerol | cytosol_0 | 2.7.7.41 | fig|6666666.1394842.peg.1966 | -
rxn08847_c0: Lysophospholipase L2 (2-acylglycerophosphoglycerol, n-C14:1) | H2O + 2-Acyl-sn-glycero-3-phosphoglycerol tetradec-7-enoyl -> H+ + Glycerophosphoglycerol + tetradecenoate | cytosol_0 | 3.1.1.5 | fig|6666666.1394842.peg.1948 or fig|6666666.1394842.peg.2703 | -
rxn00137_c0: Adenosine 3 5 bisphosphate 3 phosphohydrolase | H2O + Adenosine 3-5-bisphosphate -> Phosphate + AMP | cytosol_0 | 3.1.3.7 | fig|6666666.1394842.peg.930 | -
rxn02737_c0: UDPglucosamine 4-epimerase | UDP-glucosamine <-> UDP-galactosamine | cytosol_0 | 5.1.3.16 | fig|6666666.1394842.peg.379 or fig|6666666.1394842.peg.1860 or fig|6666666.1394842.peg.634 | -
rxn05975_c0: 2-Oxoaldehyde:NAD+ 2-oxidoreductase | H2O + NAD + 2-Oxoaldehyde <-> NADH + 2 H+ + 2-Oxo acid | cytosol_0 | 1.2.1.23 | fig|6666666.1394842.peg.520 | -
rxn01754_c0: ATP:erythritol 4-phosphotransferase | ATP + Phycite <-> ADP + D-Erythritol 4-phosphate | cytosol_0 | 2.7.1.27 | fig|6666666.1394842.peg.3043 | -
rxn04132_c0: rxn04132 | H2O + 5-Hydroxyisourate -> CO2 + H+ + (R)-Allantoin | cytosol_0 | - | unknown gene | -
rxn08840_c0: Lysophospholipase L2 (2-acylglycerophosphoethanolamine, n-C14:1) | H2O + 2-Acyl-sn-glycero-3-phosphoethanolamine tetradec-7-enoyl -> H+ + Glycerophosphoethanolamine + tetradecenoate | cytosol_0 | 3.1.1.5 | fig|6666666.1394842.peg.2703 or fig|6666666.1394842.peg.1948 | -
rxn03932_c0: ATP:5-dehydro-2-deoxy-D-gluconate 6-phosphotransferase | ATP + DKH <-> ADP + H+ + DKHP | cytosol_0 | - | fig|6666666.1394842.peg.192 and fig|6666666.1394842.peg.195 | -
rxn06197_c0: ATP:protein-L-histidine N(pi)-phosphotransferase | ATP + Protein histidine <-> ADP + H+ + Protein N-pros-phosphohistidine | cytosol_0 | 2.7.13.1 | fig|6666666.1394842.peg.2900 | -
rxn05247_c0: FACOAL140(ISO) | ATP + CoA + fa1 -> PPi + AMP + fa1coa | cytosol_0 | 6.2.1.3 | fig|6666666.1394842.peg.339 or fig|6666666.1394842.peg.2323 or fig|6666666.1394842.peg.467 | -
rxn08312_c0: CDP-diacylglycerol synthetase (n-C18:1) | CTP + 1,2-dioctadec-11-enoyl-sn-glycerol 3-phosphate <-> PPi + H+ + CDP-1,2-dioctadec-11-enoylglycerol | cytosol_0 | 2.7.7.41 | fig|6666666.1394842.peg.1966 | -
rxn08309_c0: CDP-diacylglycerol synthetase (n-C16:0) | CTP + 1,2-dihexadecanoyl-sn-glycerol 3-phosphate <-> PPi + H+ + CDP-1,2-dihexadecanoylglycerol | cytosol_0 | 2.7.7.41 | fig|6666666.1394842.peg.1966 | -
rxn03892_c0: PPTT | Isopentenyldiphosphate + pendp -> PPi + H+ + all-trans-Hexaprenyl diphosphate | cytosol_0 | 2.5.1.-, 2.5.1.33 | fig|6666666.1394842.peg.549 | -
rxn03891_c0: trans-hexaprenyltranstransferase | Isopentenyldiphosphate + all-trans-Hexaprenyl diphosphate -> PPi + H+ + all-trans-Heptaprenyl diphosphate | cytosol_0 | 2.5.1.-, 2.5.1.30 | fig|6666666.1394842.peg.549 | -
rxn06870_c0: [Protein]-L-serine epimerase | Protein serine <-> [Protein]-D-serine | cytosol_0 | 5.1.1.16 | fig|6666666.1394842.peg.2638 | -
rxn03236_c0: 4a-hydroxytetrahydrobiopterin hydro-lyase | 4a-Hydroxytetrahydrobiopterin <-> H2O + Dihydrobiopterin | cytosol_0 | 4.2.1.96 | fig|6666666.1394842.peg.540 | -
rxn05252_c0: FACOAL170(ISO) | ATP + CoA + fa11 -> PPi + AMP + fa11coa | cytosol_0 | 6.2.1.3 | fig|6666666.1394842.peg.2323 or fig|6666666.1394842.peg.339 or fig|6666666.1394842.peg.467 | -
rxn02362_c0: cyclic 2,3-diphosphoglycerate synthase | ATP + DPG <-> ADP + Phosphate + H+ + cDPG | cytosol_0 | 4.6.1.- | fig|6666666.1394842.peg.2799 | -
rxn08808_c0: Lysophospholipase L1 (2-acylglycerophosphoethanolamine, n-C18:0) (periplasm) | H2O + H+ + L-2-Lysophosphatidylethanolamine -> Glycerophosphoethanolamine + ocdca | cytosol_0 | 3.1.1.5 | fig|6666666.1394842.peg.1948 or fig|6666666.1394842.peg.2703 | -
rxn02199_c0: Acetyl-CoA:chloramphenicol O3-acetyltransferase | Acetyl-CoA + Chloramphenicol <-> CoA + Chloramphenicol 3-acetate | cytosol_0 | 2.3.1.28 | fig|6666666.1394842.peg.728 or fig|6666666.1394842.peg.924 | -
rxn03002_c0: S-Methyl-3-phospho-1-thio-D-glycerate phosphohydrolase | H2O + S-Methyl-3-phospho-1-thio-D-glycerate <-> Phosphate + H+ + S-Methyl-1-thio-D-glycerate | cytosol_0 | 3.1.3.14 | fig|6666666.1394842.peg.2269 | -
rxn02391_c0: Lysolecithin 2,3-acylmutase | 3-Lysolecithin <-> 2-Lysolecithin | cytosol_0 | 5.4.1.1 | fig|6666666.1394842.peg.660 | -
rxn05249_c0: FACOAL150(ISO) | ATP + CoA + fa3 -> PPi + AMP + fa3coa | cytosol_0 | 6.2.1.3 | fig|6666666.1394842.peg.339 or fig|6666666.1394842.peg.2323 or fig|6666666.1394842.peg.467 | -
rxn10223_c0: isopentadecanoyl-phosphatidate cytidylyltransferase | CTP + 1,2-diisopentadecanoyl-sn-glycerol 3-phosphate <-> PPi + H+ + CDP-1,2-diisopentadecanoylglycerol | cytosol_0 | 2.7.7.41 | fig|6666666.1394842.peg.1966 | -
rxn01241_c0: Dihydrolipoamide:NAD+ oxidoreductase | NAD + Dihydrolipoamide <-> NADH + H+ + Lipoamide | cytosol_0 | 1.8.1.4 | fig|6666666.1394842.peg.428 or fig|6666666.1394842.peg.3247 | -
rxn01243_c0: 2 oxoglutarate dihydrolipoyllysine residue succinyltransferase lipoyllysine 2 oxidoreductase decarboxylating acceptor succinylating | 2-Oxoglutarate + H+ + Lipoamide <-> CO2 + S-Succinyldihydrolipoamide | cytosol_0 | 1.2.4.2 | fig|6666666.1394842.peg.2748 | -
rxn08819_c0: Lysophospholipase L2 (2-acylglycerophosphotidate, n-C14:1) | H2O + 2-tetradec-7-enoyl-sn-glycerol 3-phosphate -> 2 H+ + Glycerol-3-phosphate + tetradecenoate | cytosol_0 | 3.1.1.5 | fig|6666666.1394842.peg.1948 or fig|6666666.1394842.peg.2703 | -
rxn01900_c0: 5beta-Cholestan-3-one:NADP+ 4,5-oxidoreductase | NADP + Coprostan-3-one <-> NADPH + H+ + Cholestenone | cytosol_0 | 1.3.1.3 | fig|6666666.1394842.peg.3289 | -
rxn03409_c0: Undecaprenyl-diphospho-N-acetylmuramoyl-(N-acetylglucosamine)- | ATP + NH3 + Undecaprenyl-diphospho-N-acetylmuramoyl--N-acetylglucosamine-L-ala-D-glu-meso-2-6-diaminopimeloyl-D-ala-D-ala -> ADP + Phosphate + H+ + Undecaprenyl-diphospho-N-acetylmuramoyl-(N-acetylglucosamine)-L-alanyl-D-glutaminyl-meso-2,6-diaminopimeloyl-D-alanyl-D-alanine | cytosol_0 | 6.3.1.2 | fig|6666666.1394842.peg.2244 or fig|6666666.1394842.peg.2259 | -
rxn05740_c0: 1 4 alpha glucan branching enzyme | Phosphate + Glycogen <-> Glucose-1-phosphate + glycogen(n-1) | cytosol_0 | - | fig|6666666.1394842.peg.1371 or fig|6666666.1394842.peg.2113 or fig|6666666.1394842.peg.1438 | -
rxn10052_c0: adenylate kinase (Inorganic triphosphate) | AMP + Triphosphate <-> ADP + PPi | cytosol_0 | - | fig|6666666.1394842.peg.629 | -
rxn04133_c0: rxn04133 | H2O + 5-Hydroxyisourate -> CO2 + H+ + Allantoin | cytosol_0 | - | unknown gene | -
rxn00231_c0: Acetamide amidohydrolase | H2O + Acetamide -> NH3 + Acetate | cytosol_0 | 3.5.1.4 | fig|6666666.1394842.peg.2935 | -
rxn09296_c0: hydrogen peroxide reductase (thioredoxin) | H2O2 + trdrd -> 2 H2O + trdox | cytosol_0 | 1.11.1.- | fig|6666666.1394842.peg.3324 or fig|6666666.1394842.peg.3207 | -
rxn06526_c0: protein dithiol NADP plus oxidoreductase | NADP + Protein dithiol <-> NADPH + H+ + Protein disulfide | cytosol_0 | 1.8.1.8 | fig|6666666.1394842.peg.2692 | -
rxn00950_c0: Cystathionine L-homocysteine-lyase (deaminating) | H2O + Cystathionine -> NH3 + Pyruvate + Homocysteine | cytosol_0 | 4.4.1.8 | fig|6666666.1394842.peg.2336 | -
rxn01923_c0: 2-Methylpropanoyl-CoA:oxygen 2,3-oxidoreductase | O2 + 2 Isobutyryl-CoA -> 2 H2O + 2 Methacrylyl-CoA | cytosol_0 | 1.3.99.2 | fig|6666666.1394842.peg.1409 | -
rxn08307_c0: CDP-diacylglycerol synthetase (n-C14:0) | CTP + 1,2-ditetradecanoyl-sn-glycerol 3-phosphate <-> PPi + H+ + CDP-1,2-ditetradecanoylglycerol | cytosol_0 | 2.7.7.41 | fig|6666666.1394842.peg.1966 | -
rxn00905_c0: 2 dehydropantoate formaldehyde lyase 3 methyl 2 oxobutanoate forming | 2-Dehydropantoate <-> Formaldehyde + 3-Methyl-2-oxobutanoate | cytosol_0 | 2.1.2.11, 4.1.2.12 | fig|6666666.1394842.peg.947 | -
rxn03618_c0: formaldehyde:NAD+ oxidoreductase (mycothiol-formylating) | NAD + Formaldehyde + Mycothiol <-> NADH + H+ + S-Formylmycothiol | cytosol_0 | 1.2.1.-, 1.2.1.66 | fig|6666666.1394842.peg.305 | -
rxn08129_c0: Amylomaltase (maltohexaose) | Maltose + Maltohexaose <-> D-Glucose + Maltoheptaose | cytosol_0 | 2.4.1.25 | fig|6666666.1394842.peg.2324 | -
rxn00223_c0: D glucose aldose ketose isomerase | D-Glucose <-> D-Fructose | cytosol_0 | 5.3.1.5 | fig|6666666.1394842.peg.937 | -
rxn12225_c0: 2-octaprenylphenol hydroxylase | O2 + 2 2-Octaprenylphenol -> 2 2-Octaprenyl-6-hydroxyphenol | cytosol_0 | - | unknown gene | -
rxn08708_c0: LPS heptose kinase I (LPS core synthesis) | ATP + heptosyl-heptosyl-kdo2-lipidA -> phospho-heptosyl-heptosyl-kdo2-lipidA + 4 H+ + ADP | cytosol_0 | - | unknown gene | -
rxn08712_c0: heptosyltransferase III (LPS core synthesis) | phospho-heptosyl-heptosyl-kdo2-lipidA + ADP-L-glycero-D-manno-heptose -> heptosyl-phospho-heptosyl-heptosyl-kdo2-lipidA + ADP | cytosol_0 | - | unknown gene | -
rxn08709_c0: LPS heptose kinase II (LPS core synthesis) | heptosyl-phospho-heptosyl-heptosyl-kdo2-lipidA + ATP -> phospho-heptosyl-phospho-heptosyl-heptosyl-kdo2-lipidA + H+ + ADP | cytosol_0 | - | unknown gene | -
rxn08954_c0: 3-deoxy-D-manno-octulosonic acid transferase III (LPS core biosynthesis) | CMP-KDO + phospho-heptosyl-phospho-heptosyl-heptosyl-kdo2-lipidA -> H+ + kdo-phospho-heptosyl-phospho-heptosyl-heptosyl-kdo2-lipidA + CMP | cytosol_0 | - | unknown gene | -
rxn09225_c0: rhamnosyltransferase I (LPS core biosynthesis) | 4 H+ + kdo-phospho-heptosyl-phospho-heptosyl-heptosyl-kdo2-lipidA + dTDP-rhamnose -> dTDP + inner core oligosaccharide lipid A | cytosol_0 | - | unknown gene | -
rxn08618_c0: glucosyltransferase I (LPS core synthesis) | inner core oligosaccharide lipid A + UDP-glucose -> UDP + glucosyl-inner core oligosaccharide lipid A + 4 H+ | cytosol_0 | - | unknown gene | -
rxn08583_c0: galactosyltransferase I (LPS core synthesis) | UDP-glucose + glucosyl-inner core oligosaccharide lipid A -> galactosyl-glucosyl-inner core oligosaccharide lipid A + UDP | cytosol_0 | - | unknown gene | -
rxn08619_c0: glucosyltransferase II (LPS core synthesis) | UDP-glucose + galactosyl-glucosyl-inner core oligosaccharide lipid A -> UDP + glucosyl-galactosyl-glucosyl-inner core oligosaccharide lipid A | cytosol_0 | - | unknown gene | -
rxn08620_c0: glucosyltransferase III (LPS core synthesis) | glucosyl-galactosyl-glucosyl-inner core oligosaccharide lipid A + UDP-glucose -> UDP + glucosyl-glucosyl-galactosyl-glucosyl-inner core oligosaccharide lipid A | cytosol_0 | - | unknown gene | -
rxn08713_c0: heptosyltransferase IV (LPS core synthesis) | glucosyl-glucosyl-galactosyl-glucosyl-inner core oligosaccharide lipid A + ADP-L-glycero-D-manno-heptose -> ADP + core oligosaccharide lipid A | cytosol_0 | - | unknown gene | -
rxn06991_c0: (E)-4-hydroxy-3-methylbut-2-en-1-yl-diphosphate:protein-disulfide | 2-C-methyl-D-erythritol2-4-cyclodiphosphate + Protein dithiol -> Protein disulfide + 1-Hydroxy-2-methyl-2-butenyl 4-diphosphate + H2O | cytosol_0 | 1.17.4.3 | unknown gene | -
rxn12224_c0: 2-octaprenyl-6-methoxyphenol hydroxylase | O2 + 2-Octaprenyl-6-methoxyphenol -> 2-Octaprenyl-6-methoxy-1,4-benzoquinone + H2O | cytosol_0 | - | unknown gene | -
rxn01072_c0: Ethanolamine:oxygen oxidoreductase (deaminating) | Glycolaldehyde + H2O2 + NH3 -> O2 + H2O + Aminoethanol | cytosol_0 | 1.4.3.8 | unknown gene | -
rxn00730_c0: Malonyl-CoA:anthranilate N-malonyltransferase | Malonyl-CoA + Anthranilate <-> CoA + N-Malonylanthranilate | cytosol_0 | 2.3.1.113 | fig|6666666.1394842.peg.1234 or fig|6666666.1394842.peg.1236 | -
rxn06672_c0: biotin-carboxyl-carrier-protein:carbon-dioxide ligase (ADP-forming) | ATP + H2CO3 + Holo-[carboxylase] <-> ADP + Phosphate + H+ + Carboxybiotin-carboxyl-carrier protein | cytosol_0 | 6.3.4.14 | unknown gene and fig|6666666.1394842.peg.780 and unknown gene and fig|6666666.1394842.peg.780 | -
rxn06673_c0: Acetyl-CoA:carbon-dioxide ligase (ADP-forming) | Acetyl-CoA + Carboxybiotin-carboxyl-carrier protein -> Malonyl-CoA + Holo-[carboxylase] | cytosol_0 | 6.4.1.2 | fig|6666666.1394842.peg.916 and fig|6666666.1394842.peg.916 | -
rxn06135_c0: Stearoyl CoA malonyl CoA C acyltransferase decarboxylating oxoacyl and enoyl reducing | 2 NADH + 4 H+ + Malonyl-CoA + strcoa <-> H2O + 2 NAD + CoA + CO2 + Icosanoyl-CoA | cytosol_0 | 2.3.1.119 | fig|6666666.1394842.peg.3032 | -
rxn06136_c0: Stearoyl CoA malonyl CoA C acyltransferase decarboxylating oxoacyl and enoyl reducing | 2 NADPH + 4 H+ + Malonyl-CoA + strcoa <-> H2O + 2 NADP + CoA + CO2 + Icosanoyl-CoA | cytosol_0 | 2.3.1.119 | fig|6666666.1394842.peg.3032 | -
rxn05360_c0: 4-methyl-3-oxo-hexanoyl-ACP:NADP+ oxidoreductase | NADPH + 4-methyl-3-oxo-hexanoyl-ACP + H+ -> 4-methyl-3-hydroxy-hexanoyl-ACP + NADP | cytosol_0 | 1.1.1.0 | unknown gene | -
rxn05361_c0: 4-methyl-3-hydroxy-hexanoyl-ACP hydro-lyase | 4-methyl-3-hydroxy-hexanoyl-ACP -> H2O + 4-methyl-trans-hex-2-enoyl-ACP | cytosol_0 | 4.2.1.0 | unknown gene | -
rxn05362_c0: 4-methyl-trans-hex-2-enoyl-ACP:NADP+ oxidoreductase (A-specific) | NADPH + 4-methyl-trans-hex-2-enoyl-ACP + H+ -> 4-methyl-hexanoyl-ACP + NADP | cytosol_0 | 1.3.1.0 | unknown gene | -
rxn05363_c0: 4-methyl-hexanoyl-ACP:malonyl-[acyl-carrier-protein] C-acyltransferase (decarboxylating) | Malonyl-acyl-carrierprotein- + 4-methyl-hexanoyl-ACP -> 6-methyl-3-oxo-octanoyl-ACP + CO2 + ACP | cytosol_0 | 2.3.1.0 | unknown gene | -
rxn05383_c0: 3-methylbutanoyl-CoA:[acyl-carrier-protein] transferase | ACP + Isovaleryl-CoA -> CoA + H+ + isovaleryl-ACP | cytosol_0 | 2.3.1.0 | unknown gene | -
rxn05384_c0: 3-methylbutanoyl-ACP:malonyl-[acyl-carrier-protein] C-acyltransferase (decarboxylating) | Malonyl-acyl-carrierprotein- + isovaleryl-ACP -> 5-methyl-3-oxo-hexanoyl-ACP + CO2 + ACP | cytosol_0 | 2.3.1.0 | unknown gene | -
rxn09436_c0: fatty-acyl-ACP synthase (n-C14:0ACP), mitochondrial | Myristoyl-ACP + CO2 + H2O + 2 NADP + ACP -> Malonyl-acyl-carrierprotein- + Dodecanoyl-ACP + 2 H+ + 2 NADPH | cytosol_0 | - | unknown gene | -
rxn05400_c0: 11-methyl-dodecanoyl-ACP:malonyl-[acyl-carrier-protein] C-acyltransferase (decarboxylating) | Malonyl-acyl-carrierprotein- + 11-methyl-dodecanoyl-ACP -> 13-methyl-3-oxo-tetra-decanoyl-ACP + CO2 + ACP | cytosol_0 | 2.3.1.0 | unknown gene | -
rxn05457_c0: Acyl carrier protein acetyltransferase | Myristoyl-CoA + ACP -> CoA + Myristoyl-ACP | cytosol_0 | - | unknown gene | -
rxn13850_c0: Myristoyl-[acyl-carrier protein] synthase | NAD + Myristoyl-ACP -> 2 H+ + Tetradecenoyl-ACP + NADH | cytosol_0 | - | unknown gene | -
rxn13846_c0: (3R)-3-Hydroxypalmitoyl-[acyl-carrier-protein] hydro-lyase | Tetradecenoyl-ACP + H2O -> HMA | cytosol_0 | - | unknown gene | -
rxn10954_c0: Fatty acid biosynthesis n C18 0 | 7 CO2 + Octadecanoyl-ACP + 8 H2O + 16 NADP + 7 ACP -> 7 Malonyl-acyl-carrierprotein- + Acetoacetyl-ACP + 15 H+ + 16 NADPH | cytosol_0 | - | unknown gene | -
rxn05388_c0: 5-methyl-hexanoyl-ACP:malonyl-[acyl-carrier-protein] C-acyltransferase (decarboxylating) | 5-methyl-hexanoyl-ACP + Malonyl-acyl-carrierprotein- -> 7-methyl-3-oxo-octanoyl-ACP + ACP + CO2 | cytosol_0 | 2.3.1.0 | unknown gene | -
rxn05358_c0: 2-methylbutanoyl-CoA:[acyl-carrier-protein] transferase | ACP + 2-Methylbutyryl-CoA -> CoA + H+ + 2-methylbutyryl-ACP | cytosol_0 | 2.3.1.0 | unknown gene | -
rxn05359_c0: 4-methyl-3-oxo-hexanoyl-ACP:malonyl-[acyl-carrier-protein] C-acyltransferase (decarboxylating) | Malonyl-acyl-carrierprotein- + 2-methylbutyryl-ACP -> ACP + CO2 + 4-methyl-3-oxo-hexanoyl-ACP | cytosol_0 | 2.3.1.0 | unknown gene | -
rxn05389_c0: 7-methyl-3-oxo-octanoyl-ACP:NADP+ oxidoreductase | NADPH + 7-methyl-3-oxo-octanoyl-ACP + H+ -> NADP + 7-methyl-3-hydroxy-octanoyl-ACP | cytosol_0 | 1.1.1.0 | unknown gene | -
rxn05390_c0: 7-methyl-3-hydroxy-octanoyl-ACP hydro-lyase | 7-methyl-3-hydroxy-octanoyl-ACP -> H2O + 7-methyl-trans-oct-2-enoyl-ACP | cytosol_0 | 4.2.1.0 | unknown gene | -
rxn05391_c0: 7-methyl-trans-oct-2-enoyl-ACP:NADP+ oxidoreductase (A-specific) | NADPH + 7-methyl-trans-oct-2-enoyl-ACP + H+ -> 7-methyl-octanoyl-ACP + NADP | cytosol_0 | 1.3.1.0 | unknown gene | -
rxn05392_c0: 7-methyl-octanoyl-ACP:malonyl-[acyl-carrier-protein] C-acyltransferase (decarboxylating) | 7-methyl-octanoyl-ACP + Malonyl-acyl-carrierprotein- -> ACP + 9-methyl-3-oxo-decanoyl-ACP + CO2 | cytosol_0 | 2.3.1.0 | unknown gene | -
rxn05393_c0: 9-methyl-3-oxo-decanoyl-ACP:NADP+ oxidoreductase | 9-methyl-3-oxo-decanoyl-ACP + NADPH + H+ -> NADP + 9-methyl-3-hydroxy-decanoyl-ACP | cytosol_0 | 1.1.1.0 | unknown gene | -
rxn05394_c0: 9-methyl-3-hydroxy-decanoyl-ACP hydro-lyase | 9-methyl-3-hydroxy-decanoyl-ACP -> 9-methyl-trans-dec-2-enoyl-ACP + H2O | cytosol_0 | 4.2.1.0 | unknown gene | -
rxn05395_c0: 9-methyl-trans-dec-2-enoyl-ACP:NADP+ oxidoreductase (A-specific) | NADPH + 9-methyl-trans-dec-2-enoyl-ACP + H+ -> 9-methyl-decanoyl-ACP + NADP | cytosol_0 | 1.3.1.0 | unknown gene | -
rxn05396_c0: 9-methyl-decanoyl-ACP:malonyl-[acyl-carrier-protein] C-acyltransferase (decarboxylating) | 9-methyl-decanoyl-ACP + Malonyl-acyl-carrierprotein- -> 11-methyl-3-oxo-dodecanoyl-ACP + ACP + CO2 | cytosol_0 | 2.3.1.0 | unknown gene | -
rxn05397_c0: 11-methyl-3-oxo-dodecanoyl-ACP:NADP+ oxidoreductase | 11-methyl-3-oxo-dodecanoyl-ACP + H+ + NADPH -> NADP + 11-methyl-3-hydroxy-dodecanoyl-ACP | cytosol_0 | 1.1.1.0 | unknown gene | -
rxn05398_c0: 11-methyl-3-hydroxy-dodecanoyl-ACP hydro-lyase | 11-methyl-3-hydroxy-dodecanoyl-ACP -> H2O + 11-methyl-trans-dodec-2-enoyl-ACP | cytosol_0 | 4.2.1.0 | unknown gene | -
rxn05442_c0: 11-methyl-trans-dodec-2-enoyl-ACP:NAD+ oxidoreductase (A-specific) | NADH + H+ + 11-methyl-trans-dodec-2-enoyl-ACP -> 11-methyl-dodecanoyl-ACP + NAD | cytosol_0 | 1.3.1.0 | unknown gene | -
rxn05367_c0: 6-methyl-octanoyl-ACP:malonyl-[acyl-carrier-protein] C-acyltransferase (decarboxylating) | Malonyl-acyl-carrierprotein- + 6-methyl-octanoyl-ACP -> CO2 + ACP + 8-methyl-3-oxo-decanoyl-ACP | cytosol_0 | 2.3.1.0 | unknown gene | -
rxn05368_c0: 8-methyl-3-oxo-decanoyl-ACP:NADP+ oxidoreductase | 8-methyl-3-oxo-decanoyl-ACP + H+ + NADPH -> 8-methyl-3-hydroxy-decanoyl-ACP + NADP | cytosol_0 | 1.1.1.0 | unknown gene | -
rxn05369_c0: 8-methyl-3-hydroxy-decanoyl-ACP hydro-lyase | 8-methyl-3-hydroxy-decanoyl-ACP -> 8-methyl-trans-dec-2-enoyl-ACP + H2O | cytosol_0 | 4.2.1.0 | unknown gene | -
rxn05370_c0: 8-methyl-trans-dec-2-enoyl-ACP:NADP+ oxidoreductase (A-specific) | H+ + 8-methyl-trans-dec-2-enoyl-ACP + NADPH -> 8-methyl-decanoyl-ACP + NADP | cytosol_0 | 1.3.1.0 | unknown gene | -
rxn05371_c0: 8-methyl-decanoyl-ACP:malonyl-[acyl-carrier-protein] C-acyltransferase (decarboxylating) | Malonyl-acyl-carrierprotein- + 8-methyl-decanoyl-ACP -> ACP + CO2 + 10-methyl-3-oxo-dodecanoyl-ACP | cytosol_0 | 2.3.1.0 | unknown gene | -
rxn05372_c0: 10-methyl-3-oxo-dodecanoyl-ACP:NADP+ oxidoreductase | NADPH + H+ + 10-methyl-3-oxo-dodecanoyl-ACP -> 10-methyl-3-hydroxy-dodecanoyl-ACP + NADP | cytosol_0 | 1.1.1.0 | unknown gene | -
rxn05373_c0: 10-methyl-3-hydroxy-dodecanoyl-ACP hydro-lyase | 10-methyl-3-hydroxy-dodecanoyl-ACP -> 10-methyl-trans-dodec-2-enoyl-ACP + H2O | cytosol_0 | 4.2.1.0 | unknown gene | -
rxn05374_c0: 10-methyl-trans-dodec-2-enoyl-ACP:NADP+ oxidoreductase (A-specific) | 10-methyl-trans-dodec-2-enoyl-ACP + H+ + NADPH -> NADP + 10-methyl-dodecanoyl-ACP | cytosol_0 | 1.3.1.0 | unknown gene | -
rxn05375_c0: 10-methyl-dodecanoyl-ACP:malonyl-[acyl-carrier-protein] C-acyltransferase (decarboxylating) | 10-methyl-dodecanoyl-ACP + Malonyl-acyl-carrierprotein- -> CO2 + 12-methyl-3-oxo-tetra-decanoyl-ACP + ACP | cytosol_0 | 2.3.1.0 | unknown gene | -
rxn05376_c0: 12-methyl-3-oxo-tetra-decanoyl-ACP:NADP+ oxidoreductase | H+ + 12-methyl-3-oxo-tetra-decanoyl-ACP + NADPH -> 12-methyl-3-hydroxy-tetra-decanoyl-ACP + NADP | cytosol_0 | 1.1.1.0 | unknown gene | -
rxn05377_c0: 12-methyl-3-hydroxy-tetra-decanoyl-ACP hydro-lyase | 12-methyl-3-hydroxy-tetra-decanoyl-ACP -> H2O + 12-methyl-trans-tetra-dec-2-enoyl-ACP | cytosol_0 | 4.2.1.0 | unknown gene | -
rxn05437_c0: 12-methyl-trans-tetra-dec-2-enoyl-ACP:NAD+ oxidoreductase (A-specific) | H+ + 12-methyl-trans-tetra-dec-2-enoyl-ACP + NADH -> NAD + 12-methyl-tetra-decanoyl-ACP | cytosol_0 | 1.3.1.0 | unknown gene | -
rxn05379_c0: 12-methyl-tetra-decanoyl-ACP:malonyl-[acyl-carrier-protein] C-acyltransferase (decarboxylating) | 12-methyl-tetra-decanoyl-ACP + Malonyl-acyl-carrierprotein- -> ACP + CO2 + 14-methyl-3-oxo-hexa-decanoyl-ACP | cytosol_0 | 2.3.1.0 | unknown gene | -
rxn05380_c0: 14-methyl-3-oxo-hexa-decanoyl-ACP:NADP+ oxidoreductase | NADPH + 14-methyl-3-oxo-hexa-decanoyl-ACP + H+ -> 14-methyl-3-hydroxy-hexa-decanoyl-ACP + NADP | cytosol_0 | 1.1.1.0 | unknown gene | -
rxn05381_c0: 14-methyl-3-hydroxy-hexa-decanoyl-ACP hydro-lyase | 14-methyl-3-hydroxy-hexa-decanoyl-ACP -> H2O + 14-methyl-trans-hexa-dec-2-enoyl-ACP | cytosol_0 | 4.2.1.0 | unknown gene | -
rxn05382_c0: 14-methyl-trans-hexa-dec-2-enoyl-ACP:NADP+ oxidoreductase (A-specific) | NADPH + 14-methyl-trans-hexa-dec-2-enoyl-ACP + H+ -> 14-methyl-hexa-decanoyl-ACP + NADP | cytosol_0 | 1.3.1.0 | unknown gene | -
rxn05452_c0: 14-methyl-hexa-decanoyl-ACP:[acyl-carrier-protein] transferase | 2 H+ + CoA + 14-methyl-hexa-decanoyl-ACP -> fa12coa + ACP | cytosol_0 | 2.3.1.0 | unknown gene | -
rxn05404_c0: 13-methyl-tetra-decanoyl-ACP:malonyl-[acyl-carrier-protein] C-acyltransferase (decarboxylating) | Malonyl-acyl-carrierprotein- + 13-methyl-tetra-decanoyl-ACP -> 15-methyl-3-oxo-hexa-decanoyl-ACP + ACP + CO2 | cytosol_0 | 2.3.1.0 | unknown gene | -
rxn05405_c0: 15-methyl-3-oxo-hexa-decanoyl-ACP:NADP+ oxidoreductase | 15-methyl-3-oxo-hexa-decanoyl-ACP + H+ + NADPH -> NADP + 15-methyl-3-hydroxy-hexa-decanoyl-ACP | cytosol_0 | 1.1.1.0 | unknown gene | -
rxn05406_c0: 15-methyl-3-hydroxy-hexa-decanoyl-ACP hydro-lyase | 15-methyl-3-hydroxy-hexa-decanoyl-ACP -> 15-methyl-trans-hexa-dec-2-enoyl-ACP + H2O | cytosol_0 | 4.2.1.0 | unknown gene | -
rxn05407_c0: 15-methyl-trans-hexa-dec-2-enoyl-ACP:NADP+ oxidoreductase (A-specific) | H+ + 15-methyl-trans-hexa-dec-2-enoyl-ACP + NADPH -> NADP + 15-methyl-hexa-decanoyl-ACP | cytosol_0 | 1.3.1.0 | unknown gene | -
rxn05454_c0: 15-methyl-hexa-decanoyl-ACP:[acyl-carrier-protein] transferase | 15-methyl-hexa-decanoyl-ACP + CoA + 2 H+ -> fa11coa + ACP | cytosol_0 | 2.3.1.0 | unknown gene | -
rxn05401_c0: 13-methyl-3-oxo-tetra-decanoyl-ACP:NADP+ oxidoreductase | NADPH + H+ + 13-methyl-3-oxo-tetra-decanoyl-ACP -> 13-methyl-3-hydroxy-tetra-decanoyl-ACP + NADP | cytosol_0 | 1.1.1.0 | unknown gene | -
rxn05402_c0: 13-methyl-3-hydroxy-tetra-decanoyl-ACP hydro-lyase | 13-methyl-3-hydroxy-tetra-decanoyl-ACP -> H2O + 13-methyl-trans-tetra-dec-2-enoyl-ACP | cytosol_0 | 4.2.1.0 | unknown gene | -
rxn05403_c0: 13-methyl-trans-tetra-dec-2-enoyl-ACP:NADP+ oxidoreductase (A-specific) | H+ + 13-methyl-trans-tetra-dec-2-enoyl-ACP + NADPH -> NADP + 13-methyl-tetra-decanoyl-ACP | cytosol_0 | 1.3.1.0 | unknown gene | -
rxn05385_c0: 5-methyl-3-oxo-hexanoyl-ACP:NADP+ oxidoreductase | H+ + 5-methyl-3-oxo-hexanoyl-ACP + NADPH -> NADP + 5-methyl-3-hydroxy-hexanoyl-ACP | cytosol_0 | 1.1.1.0 | unknown gene | -
rxn05386_c0: 5-methyl-3-hydroxy-hexanoyl-ACP hydro-lyase | 5-methyl-3-hydroxy-hexanoyl-ACP -> 5-methyl-trans-hex-2-enoyl-ACP + H2O | cytosol_0 | 4.2.1.0 | unknown gene | -
rxn05387_c0: 5-methyl-trans-hex-2-enoyl-ACP:NADP+ oxidoreductase (A-specific) | 5-methyl-trans-hex-2-enoyl-ACP + H+ + NADPH -> 5-methyl-hexanoyl-ACP + NADP | cytosol_0 | 1.3.1.0 | unknown gene | -
rxn05364_c0: 6-methyl-3-oxo-octanoyl-ACP:NADP+ oxidoreductase | NADPH + H+ + 6-methyl-3-oxo-octanoyl-ACP -> 6-methyl-3-hydroxy-octanoyl-ACP + NADP | cytosol_0 | 1.1.1.0 | unknown gene | -
rxn05365_c0: 6-methyl-3-hydroxy-octanoyl-ACP hydro-lyase | 6-methyl-3-hydroxy-octanoyl-ACP -> 6-methyl-trans-oct-2-enoyl-ACP + H2O | cytosol_0 | 4.2.1.0 | unknown gene | -
rxn05366_c0: 6-methyl-trans-oct-2-enoyl-ACP:NADP+ oxidoreductase (A-specific) | 6-methyl-trans-oct-2-enoyl-ACP + NADPH + H+ -> NADP + 6-methyl-octanoyl-ACP | cytosol_0 | 1.3.1.0 | unknown gene | -